Pathway: Phenylalanine metabolism - Saccharolobus solfataricus 98/2
KEGG pathway sol00360
Organism: Saccharolobus solfataricus 98/2 (Prokaryotes > Archaea > Thermoproteota > Saccharolobus)
The steps and any description are KEGG's general ones. This genome's genes are matched to them by orthology.
Class: Metabolism > Amino acid metabolism

## Reactions
trans-Cinnamate => cis-3-(3-Carboxyethenyl)-3,5-cyclohexadiene-1,2-diol. trans-Cinnamate + Oxygen + NADH + H+ <=> cis-3-(3-Carboxyethenyl)-3,5-cyclohexadiene-1,2-diol + NAD+ (R06783, EC 1.14.12.19). Catalysed by 3-phenylpropionate/trans-cinnamate dioxygenase ferredoxin reductase component: Ssol_2188.
Phenylacetic acid => Phenylacetyl-CoA. ATP + Phenylacetic acid + CoA <=> AMP + Diphosphate + Phenylacetyl-CoA (R02539, EC 6.2.1.30). Catalysed by phenylacetate-CoA ligase: Ssol_0437.
5-Carboxy-2-pentenoyl-CoA => (3S)-3-Hydroxyadipyl-CoA. 5-Carboxy-2-pentenoyl-CoA + H2O <=> (3S)-3-Hydroxyadipyl-CoA (R06942, EC 4.2.1.17). Catalysed by enoyl-CoA hydratase: Ssol_0434.
(3S)-3-Hydroxyadipyl-CoA => 3-Oxoadipyl-CoA. (3S)-3-Hydroxyadipyl-CoA + NAD+ <=> 3-Oxoadipyl-CoA + NADH + H+ (R06941, EC 1.1.1.157). Catalysed by 3-hydroxybutyryl-CoA dehydrogenase: Ssol_0788.
Phenylpropanoate => cis-3-(Carboxy-ethyl)-3,5-cyclo-hexadiene-1,2-diol. Phenylpropanoate + Oxygen + NADH + H+ <=> cis-3-(Carboxy-ethyl)-3,5-cyclo-hexadiene-1,2-diol + NAD+ (R06782, EC 1.14.12.19). Catalysed by 3-phenylpropionate/trans-cinnamate dioxygenase ferredoxin reductase component: Ssol_2188.
Phenylacetyl-CoA => Phenylacetic acid. Phenylacetyl-CoA + H2O <=> Phenylacetic acid + CoA (R09840, EC 3.1.2.-). Catalysed by acyl-CoA thioesterase: Ssol_0432.
Phenylpyruvate <=> L-Phenylalanine. L-Phenylalanine + 2-Oxoglutarate <=> Phenylpyruvate + L-Glutamate (R00694, EC 2.6.1.1, 2.6.1.9). Catalysed by aspartate aminotransferase: Ssol_1877; histidinol-phosphate aminotransferase: Ssol_1426, Ssol_1656.
2-Phenylacetamide => Phenylacetic acid. 2-Phenylacetamide + H2O <=> Phenylacetic acid + Ammonia (R02540, EC 3.5.1.4). Catalysed by amidase: Ssol_2848.
Phenethylamine <=> Phenylacetaldehyde. Phenethylamine + Oxygen + H2O <=> Phenylacetaldehyde + Ammonia + Hydrogen peroxide (R02613, EC 1.4.3.21). Catalysed by primary-amine oxidase: Ssol_2477.
